A KEGG organism pathway
Organism: Corynebacterium ulcerans 05146 (Prokaryotes > Bacteria > Actinomycetota > Corynebacterium)
Derived from the reference map by orthology, which does not show that the pathway is active here.
Only part of this genome's gene assignments is listed here.

## Reaction sequence 1
(1) Acetyl-CoA <=> Acetyl phosphate. Acetyl-CoA + Orthophosphate <=> CoA + Acetyl phosphate (R00230, EC 2.3.1.8). Catalysed by phosphate acetyltransferase: eutD (Cul05146_2023).
(2) Acetyl phosphate <=> Acetate. ATP + Acetate <=> ADP + Acetyl phosphate (R00315, EC 2.7.2.1). Catalysed by acetate kinase: ackA (Cul05146_2022).

## Further reactions
* L-Alanine <=> Pyruvate. L-Alanine + NAD+ + H2O <=> Pyruvate + Ammonia + NADH + H+ (R00396, EC 1.4.1.1). Catalysed by alanine dehydrogenase: ald (Cul05146_1498).

The pathway described above: Taurine and hypotaurine metabolism - Corynebacterium ulcerans 05146
KEGG pathway cuz00430
Class: Metabolism > Metabolism of other amino acids

## Modules complete in this genome
* Phosphate acetyltransferase-acetate kinase pathway, acetyl-CoA => acetate (M00579)
